ModelinRefCondition_sqdg181_c (bgoli/cbmpy-dev): Threonine and Lysine Metabolism
Organism: an organism or community that the file does not name
10 reactions.
The model file names no subsystems; reactions are grouped by the subsystem or pathway that their identifiers have in BiGG, VMH, KEGG or MetaCyc, so a group may be only a fragment of its pathway.

1. homoserine kinase (HSK), EC 2.7.1.39
   ATP + L-Homoserine => ADP + H+ + O-Phospho-L-homoserine  (cytosol)

2. threonine synthase (THRS), EC 4.2.3.1
   H2O + O-Phospho-L-homoserine => Phosphate + L-Threonine  (cytosol)

3. succinyl-diaminopimelate desuccinylase (SDPDS), EC 3.5.1.18
   H2O + N-Succinyl-LL-2,6-diaminoheptanedioate => LL-2,6-Diaminoheptanedioate + Succinate  (cytosol)

4. diaminopimelate epimerase (DAPE), EC 5.1.1.7
   LL-2,6-Diaminoheptanedioate <=> meso-2,6-Diaminoheptanedioate  (cytosol)

5. diaminopimelate decarboxylase (DAPDC), EC 4.1.1.20
   H+ + meso-2,6-Diaminoheptanedioate => CO2 + L-Lysine  (cytosol)

6. lysine decarboxylase (LYSDC), EC 4.1.1.18
   H+ + L-Lysine => CO2 + 1,5-Diaminopentane  (cytosol)

7. succinyldiaminopimelate transaminase (SDPTA), EC 2.6.1.17
   2-Oxoglutarate + N-Succinyl-LL-2,6-diaminoheptanedioate <=> L-Glutamate + N-Succinyl-2-L-amino-6-oxoheptanedioate  (cytosol)

8. dihydrodipicolinate synthase (DHDPS)
   Pyruvate + L-Aspartate 4-semialdehyde => H+ + 2 H2O + 2,3-Dihydrodipicolinate  (cytosol)

9. dihydrodipicolinate reductase (NADPH) (DHDPRy), EC 1.3.1.26
   H+ + NADPH + 2,3-Dihydrodipicolinate => NADP+ + 2,3,4,5-Tetrahydrodipicolinate  (cytosol)

10. tetrahydrodipicolinate succinylase (THDPS), EC 2.3.1.117
   H2O + 2,3,4,5-Tetrahydrodipicolinate + Succinyl-CoA => CoA + N-Succinyl-2-L-amino-6-oxoheptanedioate  (cytosol)